Exchange and demand reactions in an organism or community that the file does not name
Subsystem of NausubeliERTm2 (maureencarey/paradigm), a genome-scale metabolic model of an organism or community that the file does not name. It holds 142 reactions.

Boundary reactions, cytosol, both ways: lipid.
Boundary reactions, extracellular space, both ways: Copper; Dodecanoate (n-C12:0); Iron (Fe3+); Fe-enterobactin; Sn-Glycero-3-phosphocholine; Glycerophosphoserine; Glycerol 3-phosphate; Hydrogen peroxide; Myo-Inositol; Potassium; Sodium; Putrescine; Taurine C2H7NO3S; Tetradecanoate (n-C14:0); Zinc; H+; Citrate; Sn-Glycero-3-phospho-1-inositol; Reduced glutathione; Magnesium; Manganese; Molybdate; Octadecenoate (n-C18:1); Ornithine; Phosphate; Sulfate; Trehalose; KDO(2)-lipid IV(A); H2O; Ergosterol; Hexadecanoate (n-C16:0); Hexadecenoate (n-C16:1); Octadecanoate (n-C18:0); L-Glutamate; Maltose; D-Ribose; Sulfite; Zymosterol; D-Glucose; Sucrose; Iron; Spermidine; D-Xylose; Thiosulfate; Maltoheptaose; Calcium; L-Arginine; Fe2+; Cys Gly; L-Glutamine; Nickel; Xylobiose; Phosphatidylethanolamine (18:0/18:2(9Z,12Z)); Phosphatidylethanolamine (18:1(11Z)/18:2(9Z,12Z)); Phosphatidylethanolamine (18:1(11Z)/18:3(5Z,9Z,12Z)); Phosphatidylethanolamine (18:1(9Z)/18:1(9Z)); Phosphatidylethanolamine (18:1(9Z)/18:4(5Z,9Z,12Z,15Z)); Phosphatidylglycerophosphate (1-(11Z)-octadecenoyl,2-hexadecanoyl, 18:1(11Z)/16:0); R Acetoin; Cadmium; Ethanesulfonate; Butanesulfonate; Hexanesulfonate; Isethionate; L-Cysteate; Methanesulfonate; Decanoate (n-C10:0); Sn-Glycero-3-phosphoethanolamine; Glycerophosphoglycerol; Hexanoate (n-C6:0); KDO(2)-lipid (A); Octanoate (n-C8:0); Tungstate; Fecosterol; Salmochelin-S2-Fe-III; Salmochelin-S4-Fe-III; Chromate; Xylotriose; Xylan (4 backbone units, 1 glcur side chain); 1-Phosphatidyl-D-myo-inositol (1-(9Z)-octadecenoyl,2-hexadecanoyl, 18:1(9Z)/16:0); Phosphatidylethanolamine (18:0/18:1(9Z)); Phosphatidylethanolamine (18:1(9Z)/18:2(9Z,12Z)); Phosphatidylglycerol (1-(11Z)-octadecenoyl,2-hexadecanoyl, 18:1(11Z)/16:0); Phosphatidylglycerol (1-(9Z)-octadecenoyl,2-hexadecanoyl, 18:1(9Z)/16:0); Phosphatidylglycerophosphate (1-(9Z)-octadecenoyl,2-hexadecanoyl, 18:1(9Z)/16:0); Cob II alamin C62H88CoN13O14P; Ferrichrome C24H38FeN9O11; Sulfoacetate; Oxidized glutathione; Tetradecenoate (n-C14:1); Ferric 2,3-dihydroxybenzoylserine; Episterol; Co2+; Phosphatidylethanolamine (18:0/18:3(5Z,9Z,12Z)); Phosphatidylethanolamine (18:0/18:4(5Z,9Z,12Z,15Z)); Phosphatidylethanolamine (18:1(11Z)/18:1(9Z)); Phosphatidylethanolamine (18:1(11Z)/18:4(5Z,9Z,12Z,15Z)); Phosphatidylethanolamine (18:2(9Z,12Z)/18:3(5Z,9Z,12Z)); MOPS; Glycerol 2-phosphate; Lanosterol; 2-(beta-D-Glucosyl)-sn-glycerol; 1-Phosphatidyl-D-myo-inositol (1-(11Z)-octadecenoyl,2-hexadecanoyl, 18:1(11Z)/16:0); Phosphatidylethanolamine (18:1(9Z)/18:3(5Z,9Z,12Z)); Phosphatidylglycerol (ditetradec-7-enoyl, n-C14:1); Phosphatidylglycerol (dioctadecanoyl, n-C18:0); Phosphatidylglycerophosphate (ditetradecanoyl, n-C14:0); 1,2-ditetradec-7-enoyl-sn-glycerol 3-phosphate; Phosphatidylethanolamine (dihexadecanoyl, n-C16:0); Phosphatidylethanolamine (dihexadec-9enoyl, n-C16:1); Phosphatidylglycerol (didodecanoyl, n-C12:0); Phosphatidylglycerol (ditetradecanoyl, n-C14:0); Phosphatidylglycerol (dioctadec-11-enoyl, n-C18:1); Phosphatidylglycerophosphate (dihexadec-9-enoyl, n-C16:1); Phosphatidylglycerophosphate (dioctadecanoyl, n-C18:0); 1,2-didodecanoyl-sn-glycerol 3-phosphate; 1,2-dihexadec-9-enoyl-sn-glycerol 3-phosphate; 1,2-dioctadecanoyl-sn-glycerol 3-phosphate; 1,2-dioctadec-11-enoyl-sn-glycerol 3-phosphate; Phosphatidylethanolamine (ditetradec-7-enoyl, n-C14:1); Phosphatidylglycerol (dihexadec-9-enoyl, n-C16:1); Phosphatidylethanolamine (didodecanoyl, n-C12:0); Phosphatidylglycerophosphate (dihexadecanoyl, n-C16:0); Phosphatidylethanolamine (dioctadecanoyl, n-C18:0); Phosphatidylglycerophosphate (dioctadec-11-enoyl, n-C18:1); Phosphatidylethanolamine (dioctadec-11-enoyl, n-C18:1); Heptosyl-glucosyl-heptosyl-heptosyl-kdo2-lipidA; Heptosyl-glucosyl-heptosyl-heptosyl-kdo2-lipidA (glucosediamine); 1,2-ditetradecanoyl-sn-glycerol 3-phosphate; 1,2-dihexadecanoyl-sn-glycerol 3-phosphate; Phosphatidylethanolamine (ditetradecanoyl, n-C14:0); Phosphatidylglycerol (dihexadecanoyl, n-C16:0); Phosphatidylglycerophosphate (didodecanoyl, n-C12:0); Phosphatidylglycerophosphate (ditetradec-7-enoyl, n-C14:1); S-Adenosyl-L-methionine; L-Threonine; L-Leucine; L-Valine; L-Histidine; L-Lysine.
Boundary reactions, extracellular, both ways: protein.